One subsystem of Path2Models BMID000000140442, a genome-scale metabolic model of Bifidobacterium bifidum (strain S17): 21 reactions and 25 genes.
The model assigns no subsystems; reactions are grouped by the KEGG pathway of their KEGG reaction, so a group may be only a fragment of its pathway. Arrows are two-way because the pipeline did not curate directions.

- H(+) + hydrogen peroxide + Iminoaspartate ⇌ dioxygen + L-aspartate(1-) in the intracellular. L-aspartate:oxygen oxidoreductase (EC 1.4.3.16), encoded by BBIF_0624 or MetaCyc_GH1R_644_MONOMER.
- H(+) + H(+) + Iminoaspartate + NADPH ⇌ L-aspartate(1-) + NADP(+) in the intracellular. L-aspartate:NADP+ oxidoreductase (deaminating) (EC 1.4.1.21), encoded by BBIF_0624.
- H(+) + H(+) + NADH(2-) + Iminoaspartate ⇌ L-aspartate(1-) + NAD(+) in the intracellular. L-aspartate:NAD+ oxidoreductase (deaminating) (EC 1.4.1.21), encoded by BBIF_0624.
- H2O + ATP + deamido-NAD(2-) + L-glutamine zwitterion ⇌ H(+) + diphosphate(3-) + AMP + NAD(+) + L-glutamate in the intracellular. Deamido-NAD+:L-glutamine amido-ligase (AMP-forming) (EC 6.3.1.5, 6.3.5.1), encoded by BBIF_1186 or MetaCyc_GH1R_1221_MONOMER.
- H2O + NAD(+) ⇌ 2 H(+) + AMP + beta-nicotinamide D-ribonucleotide in the intracellular. NAD+ phosphohydrolase (EC 3.6.1.22, 3.6.1.9, 6.5.1.2), encoded by BBIF_0418 or MetaCyc_GH1R_1244_MONOMER.
- H(+) + ATP + beta-nicotinamide D-ribonucleotide ⇌ diphosphate(3-) + NAD(+) in the intracellular. ATP:nicotinamide-nucleotide adenylyltransferase (EC 2.7.7.1, 2.7.7.18), encoded by BBIF_1066.
- H(+) + NADP(+) + ADP ⇌ ATP + NAD(+) in the intracellular. ATP:NAD+ 2'-phosphotransferase (EC 2.7.1.23), encoded by BBIF_1076 or BBIF_0858 or BBIF_0859 or BBIF_0860 or MetaCyc_GH1R_1109_MONOMER.
- NADPH + NAD(+) ⇌ NADH(2-) + NADP(+) in the intracellular. NADPH:NAD+ oxidoreductase (EC 1.6.1.1, 1.6.1.2), encoded by BBIF_0858 or BBIF_0859 or BBIF_0860 or BBIF_1076 or MetaCyc_GH1R_882_MONOMER or MetaCyc_GH1R_883_MONOMER or MetaCyc_GH1R_884_MONOMER.
- H2O + NADP(+) ⇌ NAD(+) + phosphate in the intracellular. NADP+ 2'-phosphohydrolase (EC 3.1.3.-), no gene assigned.
- H(+) + diphosphate(3-) + AMP + NAD(+) ⇌ NH4(+) + ATP + deamido-NAD(2-) in the intracellular. deamido-NAD+:ammonia ligase (AMP-forming) (EC 6.3.1.5, 6.3.5.1), encoded by BBIF_1186 or MetaCyc_GH1R_1221_MONOMER.
- H2O + deamido-NAD(2-) ⇌ 2 H(+) + AMP + nicotinate beta-D-ribonucleotide in the intracellular. Deamino-NAD+ nucleotidohydrolase (EC 3.6.1.22, 3.6.1.9), encoded by BBIF_0418.
- 2 H(+) + 5-phosphoribosyl diphosphate + quinolinate(2-) ⇌ diphosphate(3-) + CO(2) + nicotinate beta-D-ribonucleotide in the intracellular. Nicotinate-nucleotide:pyrophosphate phosphoribosyltransferase (carboxylating) (EC 2.4.2.19), encoded by BBIF_0625 or MetaCyc_GH1R_645_MONOMER.
- nicotinate beta-D-ribonucleotide + H2O ⇌ beta-D-ribosylnicotinate + phosphate in the intracellular. Nicotinate D-ribonucleotide phosphohydrolase (EC 3.1.3.5), encoded by BBIF_1452.
- H(+) + nicotinate beta-D-ribonucleotide + ATP ⇌ diphosphate(3-) + deamido-NAD(2-) in the intracellular. ATP:nicotinamide-nucleotide adenylyltransferase (EC 2.7.7.1, 2.7.7.18), encoded by BBIF_1066 or MetaCyc_GH1R_1099_MONOMER.
- H(+) + nicotinate + 5-phosphoribosyl diphosphate ⇌ diphosphate(3-) + nicotinate beta-D-ribonucleotide in the intracellular. Nicotinate D-ribonucleotide:diphosphate phosphoribosyltransferase (EC 2.4.2.11), encoded by BBIF_0359 or MetaCyc_GH1R_375_MONOMER.
- H2O + beta-nicotinamide D-ribonucleotide ⇌ NH4(+) + nicotinate beta-D-ribonucleotide in the intracellular. Nicotinamide-D-ribonucleotide amidohydrolase (EC 3.5.1.42), no gene assigned.
- H2O + nicotinamide ⇌ NH4(+) + nicotinate in the intracellular. Nicotinamide amidohydrolase (EC 3.5.1.19), encoded by BBIF_0816 or MetaCyc_GH1R_839_MONOMER.
- H2O + NAD(+) ⇌ H(+) + nicotinamide + ADP-D-ribose in the intracellular. NAD nucleosidase, mitochondrial (EC 3.2.2.5, 3.2.2.6, 3.5.1.-), no gene assigned.
- H2O + beta-nicotinamide D-ribonucleotide ⇌ H(+) + nicotinamide + D-ribose 5-phosphate in the intracellular. Nicotinamide D-ribonucleotide phosphoribohydrolase (EC 3.2.2.14), no gene assigned.
- H2O + beta-nicotinamide D-ribonucleotide ⇌ beta-nicotinamide D-riboside + phosphate in the intracellular. Nicotinamide ribonucleotide phosphohydrolase (EC 3.1.3.5), encoded by BBIF_1452.
- Iminoaspartate + glycerone phosphate ⇌ 2 H2O + quinolinate(2-) + phosphate in the intracellular. glycerone phosphate:iminosuccinate alkyltransferase (cyclizing) (EC 2.5.1.72), encoded by BBIF_0623 or MetaCyc_GH1R_643_MONOMER.

Genes: BBIF_0418, BBIF_0624, MetaCyc_GH1R_644_MONOMER, BBIF_0623, MetaCyc_GH1R_643_MONOMER, BBIF_0625, MetaCyc_GH1R_645_MONOMER, BBIF_1452, BBIF_1066, MetaCyc_GH1R_1099_MONOMER, BBIF_1186, MetaCyc_GH1R_1221_MONOMER, BBIF_0359, MetaCyc_GH1R_375_MONOMER, BBIF_0816, MetaCyc_GH1R_839_MONOMER, MetaCyc_GH1R_1244_MONOMER, BBIF_1076, BBIF_0858, BBIF_0859, BBIF_0860, MetaCyc_GH1R_1109_MONOMER, MetaCyc_GH1R_882_MONOMER, MetaCyc_GH1R_883_MONOMER, MetaCyc_GH1R_884_MONOMER

Subsystem: Nicotinate and nicotinamide metabolism